Inositol phosphate metabolism in Synechococcus sp. (strain JA-3-3Ab)
Subsystem of Path2Models BMID000000140796, a genome-scale metabolic model of Synechococcus sp. (strain JA-3-3Ab). It holds 5 reactions and 6 genes.
The model assigns no subsystems; reactions are grouped by the KEGG pathway of their KEGG reaction, so a group may be only a fragment of its pathway. Arrows are two-way because the pipeline did not curate directions.

1. D-glyceraldehyde-3-phosphate aldose-ketose-isomerase, EC 5.3.1.1
   glycerone phosphate ⇌ D-glyceraldehyde 3-phosphate  (intracellular)
   Genes: CYA_0398 or MetaCyc_GHFX_395_MONOMER
   KEGG R01015

2. 1D-myo-Inositol 4-phosphate phosphohydrolase, EC 3.1.3.25
   H2O + 1D-myo-inositol 4-phosphate(2-) ⇌ myo-inositol + phosphate  (intracellular)
   Genes: CYA_0375 or CYA_2675
   KEGG R01186

3. 1D-myo-Inositol 3-phosphate phosphohydrolase, EC 3.1.3.25
   H2O + 1D-myo-inositol 3-phosphate(2-) ⇌ myo-inositol + phosphate  (intracellular)
   Genes: CYA_0375 or CYA_2675 or MetaCyc_GHFX_2667_MONOMER or MetaCyc_GHFX_2761_MONOMER
   KEGG R01187

4. 1D-myo-Inositol 1-phosphate phosphohydrolase, EC 3.1.3.25
   H2O + 1D-myo-inositol 1-phosphate(2-) ⇌ myo-inositol + phosphate  (intracellular)
   Genes: CYA_0375 or CYA_2675 or MetaCyc_GHFX_2667_MONOMER or MetaCyc_GHFX_2761_MONOMER
   KEGG R01185

5. 1D-myo-inositol-3-phosphate lyase (isomerizing), EC 5.5.1.4
   beta-D-glucose 6-phosphate(2-) ⇌ 1D-myo-inositol 3-phosphate(2-)  (intracellular)
   KEGG R07324

Genes: CYA_0398, MetaCyc_GHFX_395_MONOMER, CYA_0375, CYA_2675, MetaCyc_GHFX_2667_MONOMER, MetaCyc_GHFX_2761_MONOMER